Riboflavin metabolism - Streptomyces lydicus 103
KEGG pathway slc00740
Organism: Streptomyces lydicus 103 (Prokaryotes > Bacteria > Actinomycetota > Streptomyces)
Genes are placed on KEGG's reference pathway by orthology. The organism may not use every step.
Class: Metabolism > Metabolism of cofactors and vitamins

[Riboflavin biosynthesis, plants and bacteria, GTP => riboflavin/FMN/FAD (module M00125, partly present)]
Step 1: GTP => 2,5-Diamino-6-(5-phospho-D-ribosylamino)pyrimidin-4(3H)-one. GTP + 4 H2O <=> Formate + 2,5-Diamino-6-(5-phospho-D-ribosylamino)pyrimidin-4(3H)-one + 2 Orthophosphate (R00425, EC 3.5.4.25). Catalysed by GTP cyclohydrolase II: SL103_14275; 3,4-dihydroxy 2-butanone 4-phosphate synthase / GTP cyclohydrolase II: SL103_12325.
Step 2: 2,5-Diamino-6-(5-phospho-D-ribosylamino)pyrimidin-4(3H)-one => 5-Amino-6-(5'-phosphoribosylamino)uracil. 2,5-Diamino-6-(5-phospho-D-ribosylamino)pyrimidin-4(3H)-one + H2O <=> 5-Amino-6-(5'-phosphoribosylamino)uracil + Ammonia (R03459, EC 3.5.4.26). Catalysed by diaminohydroxyphosphoribosylaminopyrimidine deaminase / 5-amino-6-(5-phosphoribosylamino)uracil reductase: SL103_12310, SL103_14265.
Step 3: 5-Amino-6-(5'-phosphoribosylamino)uracil => 5-Amino-6-(5'-phospho-D-ribitylamino)uracil. 5-Amino-6-(5'-phospho-D-ribitylamino)uracil + NADP+ <=> 5-Amino-6-(5'-phosphoribosylamino)uracil + NADPH + H+ (R03458, EC 1.1.1.193). Catalysed by diaminohydroxyphosphoribosylaminopyrimidine deaminase / 5-amino-6-(5-phosphoribosylamino)uracil reductase: SL103_12310, SL103_14265.
Step 4: 5-Amino-6-(5'-phospho-D-ribitylamino)uracil => 5-Amino-6-(1-D-ribitylamino)uracil. Reaction R07280. No gene is listed for this step.
Step 5: New starting compound: D-Ribulose 5-phosphate => L-3,4-Dihydroxybutan-2-one 4-phosphate. D-Ribulose 5-phosphate <=> L-3,4-Dihydroxybutan-2-one 4-phosphate + Formate (R07281, EC 4.1.99.12). Catalysed by 3,4-dihydroxy 2-butanone 4-phosphate synthase / GTP cyclohydrolase II: SL103_12325.
Step 6: 5-Amino-6-(1-D-ribitylamino)uracil + L-3,4-Dihydroxybutan-2-one 4-phosphate => 6,7-Dimethyl-8-(D-ribityl)lumazine. 5-Amino-6-(1-D-ribitylamino)uracil + L-3,4-Dihydroxybutan-2-one 4-phosphate <=> 6,7-Dimethyl-8-(D-ribityl)lumazine + 2 H2O + Orthophosphate (R04457, EC 2.5.1.78). Catalysed by 6,7-dimethyl-8-ribityllumazine synthase: SL103_12330.
Step 7: 6,7-Dimethyl-8-(D-ribityl)lumazine => Riboflavin. 2 6,7-Dimethyl-8-(D-ribityl)lumazine <=> Riboflavin + 5-Amino-6-(1-D-ribitylamino)uracil (R00066, EC 2.5.1.9). Catalysed by riboflavin synthase: SL103_12315.
Step 8: Riboflavin => FMN. ATP + Riboflavin <=> ADP + FMN (R00549, EC 2.7.1.26). Catalysed by riboflavin kinase / FMN adenylyltransferase: SL103_27540.
Step 9: FMN => FAD. ATP + FMN <=> Diphosphate + FAD (R00161, EC 2.7.7.2). Catalysed by riboflavin kinase / FMN adenylyltransferase: SL103_27540.

[Further reactions]
  FMN => Riboflavin. FMN + H2O <=> Riboflavin + Orthophosphate (R00548, EC 3.1.3.2). Catalysed by tartrate-resistant acid phosphatase type 5: SL103_23345.
  Dimethylallyl phosphate + Reduced FMN => Prenylated FMNH2. Dimethylallyl phosphate + Reduced FMN <=> Prenylated FMNH2 + Orthophosphate (R11225, EC 2.5.1.129). Catalysed by flavin prenyltransferase: SL103_00950, SL103_01680, SL103_19940.
  FMN => Reduced FMN. Reduced FMN + NADP+ <=> FMN + NADPH + H+ (R05706, EC 1.5.1.38). Catalysed by FMN reductase: SL103_22875, SL103_24655.

[Compounds on the reference map, across all species]
FAD; GTP; FMN; D-Ribulose 5-phosphate; Dimethylallyl diphosphate; Riboflavin; Ribitol; Reduced riboflavin; 5-Amino-6-(5'-phosphoribosylamino)uracil; 2,5-Diamino-6-(5-phospho-D-ribosylamino)pyrimidin-4(3H)-one; FADH2; Prenol; Lumichrome; Reduced FMN; Dimethylbenzimidazole; 6,7-Dimethyl-8-(D-ribityl)lumazine; 5-Amino-6-(5'-phospho-D-ribitylamino)uracil; 5-Amino-6-(1-D-ribitylamino)uracil; 7-Hydroxy-6-methyl-8-ribityllumazine; L-3,4-Dihydroxybutan-2-one 4-phosphate; 2-Amino-5-formylamino-6-(5-phospho-D-ribosylamino)pyrimidin-4(3H)-one; 2,5-Diamino-6-(5-phospho-D-ribitylamino)pyrimidin-4(3H)-one; Dimethylallyl phosphate; Prenylated FMNH2

[Related pathways]
  Pentose phosphate pathway; Pentose and glucuronate interconversions; Purine metabolism; Porphyrin metabolism; Terpenoid backbone biosynthesis
